iPB890 (Fxe/biomodels): Glycerolipid metabolism
Organism: an organism or community that the file does not name
5 reactions and 10 genes.

reaction | equation | compartment | EC | gene rule | PMID
RR08739: glycerol transport via channel | Glycerol [cytoplasm] <=> Glycerol [extracellular] | several | 1.2.1.- | PST1604 | -
IR00522: ATP:glycerol 3-phosphotransferase | Glycerol + ATP => ADP + sn-Glycerol 3-phosphate + H+ | cytoplasm | 2.7.1.30 | PST1603 | -
IR00973: D-Glyceraldehyde:NAD+ oxidoreductase | H2O + D-Glyceraldehyde + NAD+ => D-Glycerate + 2 H+ + NADH | cytoplasm | 1.2.1.3 | PST0046 or PST1745 or PST2071 or PST3679 | -
R02241: acyl-CoA:1-acyl-sn-glycerol-3-phosphate 2-O-acyltransferase | CoA + Phosphatidate <=> 1-Acyl-sn-glycerol 3-phosphate + Acyl-CoA | cytoplasm | 2.3.1.51 | PST0285 or PST0917 | -
R02300: S-Aminomethyldihydrolipoylprotein:(6S)-tetrahydrofolate aminomethyltransferase (ammonia-forming) | Folinic acid <=> H2O + 5,10-Methenyltetrahydrofolate | cytoplasm | 2.1.2.10 | PST0007 or PST1141 | -

Genes: PST1604, PST1603, PST0046, PST1745, PST2071, PST3679, PST0285, PST0917, PST0007, PST1141